1496.3130.PATRIC.KEGGprot.bhi (csbl/cdifficile_diet_interactions): Starch and sucrose metabolism
Organism: an organism or community that the file does not name
16 reactions and 38 genes.
The model file names no subsystems; reactions are grouped by the subsystem or pathway that their identifiers have in BiGG, VMH, KEGG or MetaCyc, so a group may be only a fragment of its pathway.
Identifiers like cdf:CD630_08830 are KEGG genes, often of other species, which seem to stand in for this genome's matching genes.

1. Adenosine Diphosphate Glucose Pyrophosphorylase (rxn19776_c), EC 2.7.7.27
   ATP + Glucose-1-phosphate => ADPglucose + PPi  (cytosol)
   Genes: cdf:CD630_08830 or cdf:CD630_08820

2. D-Glucoside glucohydrolase (rxn06403_c), EC 3.2.1.21
   D-Glucoside + H2O <=> D-Glucose + ROH  (cytosol)
   Genes: now:GBF35_11770 or noa:BKM31_32915

3. Cellobiose Glucohydrolase (rxn33580_c), EC 3.2.1.21
   CELB + H2O <=> 2 beta-D-Glucose  (cytosol)
   Genes: now:GBF35_11770 or noa:BKM31_32915

4. R06212 (rxn15604_c), EC 2.7.1.69
   Sucrose + Protein N-pros-phosphohistidine <=> 6-Phosphosucrose + Protein histidine  (cytosol)
   Genes: arf:AR1Y2_1023 or ljh:LJP_1694c or cdf:CD630_04690 or rum:CK1_30570 or lack:FLP15_11705 or cac:CA_C0423 or wjo:FOL01_1160

5. Beta-Fructofuranosidase (rxn30018_c), EC 3.2.1.26
   H2O + 6-Phosphosucrose <=> D-glucose-6-phosphate + D-Fructose  (cytosol)
   Genes: bcoh:BC6307_05690

6. rxn11965 (rxn11965_c), EC 2.7.1.69
   TRHL + Protein N-pros-phosphohistidine <=> Trehalose 6-phosphate + Protein histidine  (cytosol)
   Genes: pdc:CDIF630_03341 or cdc:CD196_2357 or cdf:CD630_31030 or rto:RTO_30100 or cdf:CD630_30270 or cpas:Clopa_0496

7. Alpha,Alpha-Trehalose-6-Phosphate Phosphoglucohydrolase (rxn15073_c), EC 3.2.1.122
   H2O + Trehalose 6-phosphate <=> ALPHA-D-GLUCOSE + 6-O-phosphonato-alpha-D-glucopyranose  (cytosol)
   Genes: elp:P12B_c3817 or cdf:CD630_08640 or cdf:CD630_30600 or cdf:CD630_30910 or pdc:CDIF630_01494 or cdf:CD630_25090

8. Maltose-6'-phosphate 6-phosphoglucohydrolase (rxn15075_c), EC 3.2.1.122
   H2O + maltose-6-phosphate <=> ALPHA-D-GLUCOSE + 6-O-phosphonato-alpha-D-glucopyranose  (cytosol)
   Genes: elp:P12B_c3817 or cdf:CD630_08640 or cdf:CD630_30600 or pdc:CDIF630_01494 or cdf:CD630_25090

9. Maltose:phosphate 1-beta-D-glucosyltransferase (rxn15222_c), EC 2.4.1.8
   beta-D-Glucose 1-phosphate + ALPHA-D-GLUCOSE => Phosphate + Maltose  (cytosol)
   Genes: cdf:CD630_21880

10. Protein-N(pai)-phosphohistidine:sugar N(pai)-phosphotransferase (rxn15449_c), EC 2.7.1.69
   Maltose + Protein N-pros-phosphohistidine <=> maltose-6-phosphate + Protein histidine  (cytosol)
   Genes: pdc:CDIF630_03341 or cdc:CD196_2357 or cdf:CD630_25100 or cdf:CD630_30610 or cdf:CD630_31030 or rto:RTO_30100 or cdf:CD630_30270 or cdf:CD630_30300 or cdf:CD630_13360

11. maltose glucohydrolase (rxn32595_c), EC 3.2.1.20
   H2O + Maltose <=> 2 ALPHA-D-GLUCOSE  (cytosol)
   Genes: cdf:CD630_04680 or bif:N288_07385

12. R06088 (rxn28256_c), EC 3.2.1.20, 3.2.1.26, 3.2.1.48
   H2O + Sucrose <=> FRUCTOSE + ALPHA-D-GLUCOSE  (cytosol)
   Genes: bcoh:BC6307_05690 or cdf:CD630_04680 or bif:N288_07385

13. Alpha,Alpha-Trehalose:Orthophosphate Beta-D-Glucosyltransferase (rxn15360_c), EC 2.4.1.64
   beta-D-Glucose 1-phosphate + ALPHA-D-GLUCOSE => Phosphate + TRHL  (cytosol)
   Genes: cdf:CD630_31290

14. Hexokinase (rxn38344_c), EC 2.7.1.1, 2.7.1.4
   ATP + FRUCTOSE <=> ADP + H+ + 6-O-phosphonato-beta-D-fructofuranose  (cytosol)
   Genes: cdf:CD630_18060

15. 1,4-alpha-D-Glucan:orthophosphate alpha-D-glucosyltransferase (rxn31426_c), EC 2.4.1.1
   Amylose + Glucose-1-phosphate <=> Starch + Phosphate  (cytosol)
   Genes: theu:HPC62_18380 or pdc:CDIF630_01005

16. beta-D-Glucose 1-phosphate 1,6-phosphomutase (rxn01967_c), EC 5.4.2.6
   beta-D-Glucose 1-phosphate <=> beta-D-Glucose 6-phosphate  (cytosol)
   Genes: cdf:CD630_21890 or cbe:Cbei_1772 or cdc:CD196_2925